AGORA 1.03 Holdemania filiformis VPI J1-31B-1, DSM 12042, a genome-scale metabolic model of Holdemania filiformis VPI J1-31B-1, DSM 12042: subsystems with one or two reactions

Tropane, piperidine and pyridine alkaloid biosynthesis
1. 2-Aminoadipate 6-semialdehyde (AADSACYCL), EC 1.2.1.31, 1.4.1.18
   L-allysine -> Water + proton + 1-piperideine-6-carboxylate  (cytosol)

beta-Alanine metabolism
1. Aminobutyraldehyde Dehydrogenase (ABUTD), EC 1.2.1.-, 1.2.1.19, 1.2.1.3
   4-Aminobutanal + Water + Nicotinamide adenine dinucleotide -> 4-Aminobutanoate + 2 proton + Nicotinamide adenine dinucleotide - reduced  (cytosol)
   Genes: 545696.5.peg.2424
2. 4-Aminobutyraldehyde:nad[c]+ oxidoreductase (ABUTR)
   4-Aminobutanal + Water + Nicotinamide adenine dinucleotide phosphate <-> 4-Aminobutanoate + 2 proton + Nicotinamide adenine dinucleotide phosphate - reduced  (cytosol)
   Genes: 545696.5.peg.2424

Ubiquinone and other terpenoid-quinone biosynthesis
1. S-adenosylmethione:2-demthylmenaquinone methyltransferase (menaquinone 8) (AMMQT8r)
   2-Demethylmenaquinone 8 + S-Adenosyl-L-methionine <-> S-Adenosyl-L-homocysteine + proton + Menaquinone 8  (cytosol)
   Genes: 545696.5.peg.3450
2. 2-heptaprenyl-1,4-naphthoquinone methyltransferase (EC 2.1.1.163) (PHYQS)
   S-Adenosyl-L-methionine + Demethylphylloquinone <-> S-Adenosyl-L-homocysteine + proton + phylloquinone  (cytosol)
   Genes: 545696.5.peg.3450

Ascorbate and aldarate metabolism
1. L-ascorbate 6-phosphate lactonase (ASCBPL), EC 3.1.1, 3.1.1.-
   L-ascorbate-6-phosphate + Water -> 3-keto-L-gulonate-6-phosphate + proton  (cytosol)
   Genes: 545696.5.peg.652

Nitrogen metabolism
1. carbamate hydro-lyase (CBMTHL2)
   Carbamate + 2 proton <-> carbon dioxide + Ammonium  (cytosol)

Benzoate degradation
1. 4-carboxymuconolactone decarboxylase (CMLDC), EC 4.1.1.44
   2-Carboxy-2,5-dihydro-5-oxofuran-2-acetate + proton -> 5-Oxo-4,5-dihydrofuran-2-acetate + carbon dioxide  (cytosol)
   Genes: 545696.5.peg.2012

Nucleotide sugar metabolism
1. Glucose-1-Phosphate Thymidylyltransferase (G1PTT), EC 2.7.7.24
   dTTP + D-Glucose 1-phosphate + proton -> dTDP-glucose(2-) + Diphosphate  (cytosol)
   Genes: 545696.5.peg.2273
2. DTDPglucose 4, 6-Dehydratase (TDPGDH), EC 4.2.1.46
   dTDP-glucose(2-) -> dTDP-4-dehydro-6-deoxy-alpha-D-glucose(2-) + Water  (cytosol)
   Genes: 545696.5.peg.2271

Urea cycle
1. L-Glutamate 5-Semialdehyde Dehydratase (Spontaneous) (G5SADs)
   L-Glutamate 5-semialdehyde -> 1-Pyrroline-5-carboxylate + Water + proton  (cytosol)

tRNA Charging
1. Glutamyl-tRNA synthetase (GLUTRS), EC 6.1.1, 6.1.1.17, 6.1.1.24
   ATP + L-glutamate(1-) + tRNA (Glu) -> AMP + L-Glutamyl-tRNA(Glu) + Diphosphate  (cytosol)
   Genes: 545696.5.peg.2826

Lipopolysaccharide biosynthesis
1. D-glycero-D-manno-heptose 1,7-bisphosphate phosphatase (GMHEPPA)
   D-Glycero-D-manno-heptose 1,7-bisphosphate + Water -> D-Glycero-D-manno-heptose 1-phosphate + hydrogenphosphate  (cytosol)
   Genes: 545696.5.peg.2589

Miscellaneous
1. Carboxylic Acid Dissociation (H2CO3D)
   carbon dioxide + Water <-> proton + Bicarbonate  (cytosol)

Histidine metabolism
1. histidinol-phosphatase (HISTP), EC 3.1.3.15
   Water + L-Histidinol phosphate -> L-Histidinol + hydrogenphosphate  (cytosol)
   Genes: 545696.5.peg.1559 or 545696.5.peg.201 or 545696.5.peg.249 or 545696.5.peg.3331 or 545696.5.peg.554
2. Imidazole Acetaldeyde Dehydrogenase (IMACTD), EC 1.2.1.3
   Water + imidazole-4-acetaldehyde + Nicotinamide adenine dinucleotide -> 2 proton + imidazol-4-ylacetate + Nicotinamide adenine dinucleotide - reduced  (cytosol)
   Genes: 545696.5.peg.2424

Propanoate metabolism
1. 2-Oxobutanoate formate lyase (OBTFL), EC 2.3.1, 2.3.1.54
   2-Oxobutanoate + Coenzyme A -> Formate + Propanoyl-CoA  (cytosol)
   Genes: 545696.5.peg.3190 and 545696.5.peg.3192
2. Propionate kinase (PPAKr), EC 2.7.2.15
   ADP + Propanoyl phosphate <-> ATP + propionate  (cytosol)
   Genes: 545696.5.peg.2892

Oxidative phosphorylation
1. Inorganic Diphosphatase (PPA), EC 3.6.1.1
   Water + Diphosphate -> proton + 2 hydrogenphosphate  (cytosol)
   Genes: 545696.5.peg.3411 or 545696.5.peg.970

Plant polysaccharide degradation
1. raffinose hydrolyzing enzyme (RAFH), EC 3.2.1.26
   Water + Raffinose -> D-Fructose + Melibiose  (cytosol)
   Genes: 545696.5.peg.3195
2. sucrose hydrolyzing enzyme (SUCR), EC 2.4.1.10, 2.4.1.4, 2.4.1.9
   Water + Sucrose -> D-Fructose + D-glucose  (cytosol)
   Genes: 545696.5.peg.3379

Lipoate metabolism
1. RE1944 (RE1944C), EC 2.7.7.63, 6.3.1.20
   ATP + Lipoate <-> lipoyl-AMP(1-) + Diphosphate  (cytosol)
   Genes: 545696.5.peg.2965

Others
1. RE3351C
   5-Hydroxyisourate + Water <-> (R)-Allantoin + carbon dioxide  (cytosol)

ROS detoxification
1. hydrogen peroxide reductase (thioredoxin) (THIORDXi), EC 1.11.1.15, 1.11.1.16
   Hydrogen peroxide + Reduced thioredoxin -> 2 Water + Oxidized thioredoxin  (cytosol)
   Genes: 545696.5.peg.1189 or 545696.5.peg.1590

Thiamine metabolism
1. thiazole phosphate synthesis (THZPSN)
   ATP + L-cysteine + 1-deoxy-D-xylulose 5-phosphate + L-tyrosine -> 4-Hydroxy-benzyl alcohol + 4-Methyl-5-(2-phosphoethyl)-thiazole + L-alanine + AMP + carbon dioxide + Water + proton + Diphosphate  (cytosol)
   Genes: 545696.5.peg.1475
2. Thiamin Pyrophosphokinase (Ec 2.7.6.2) (TMDPK)
   ATP + Thiamin -> AMP + proton + Thiamine diphosphate  (cytosol)
   Genes: 545696.5.peg.1331

Sulfur metabolism
1. Thioredoxin reductase (EC 1.8.1.9) (TRDRr)
   proton + Nicotinamide adenine dinucleotide phosphate - reduced + Oxidized thioredoxin <-> Nicotinamide adenine dinucleotide phosphate + Reduced thioredoxin  (cytosol)
   Genes: 545696.5.peg.1589 or 545696.5.peg.165

Unassigned
1. D-Glyceraldehyde:NAD+ Oxidoreductase Ec:1.2.1.3 (r0392)
   D-Glyceraldehyde + Water + Nicotinamide adenine dinucleotide <-> D-glycerate + 2 proton + Nicotinamide adenine dinucleotide - reduced  (cytosol)
   Genes: 545696.5.peg.2424
2. ATP:(R)-Glycerate 3-Phosphotransferase Ec:2.7.1.31 (r0339)
   ATP + D-glycerate -> 3-Phospho-D-glycerate + ADP + proton  (cytosol)
   Genes: 545696.5.peg.1040 or (545696.5.peg.348 and 545696.5.peg.349 and 545696.5.peg.350)